Path2Models BMID000000142652: Aflatoxin biosynthesis
Organism: Helicobacter pylori (strain F16)
1 reaction and 4 genes.
The model assigns no subsystems; reactions are grouped by the KEGG pathway of their KEGG reaction, so a group may be only a fragment of its pathway. Arrows are two-way because the pipeline did not curate directions.

1. Acetyl-CoA:carbon-dioxide ligase (ADP-forming), EC 6.4.1.2
   H(+) + malonyl-CoA(5-) + ADP + phosphate ⇌ acetyl-CoA(4-) + ATP + bicarbonate  (intracellular)
   Genes: HPF16_0801 or HPF16_0929 or HPF16_1026 or HPF16_1027

Genes: HPF16_0801, HPF16_0929, HPF16_1026, HPF16_1027